Cardiolipin Biosynthesis CL(14:1(9Z)/18:2(9Z,12Z)/22:0/22:1(13Z)) (SMP0097578, PW098601)

Organism: Drosophila melanogaster
Category: Metabolite Pathway / Metabolic

Reactions:
1. NADH + Dihydroxyacetone phosphate + Hydrogen Ion => NAD + Glycerol 3-phosphate; enzyme: Glycerol-3-phosphate dehydrogenase [NAD(+)], cytoplasmic (Gpdh)
2. Myristoleoyl-CoA + Glycerol 3-phosphate => Coenzyme A + LPA(14:1(9Z)/0:0); enzyme: BcDNA.GH07066 (mino)
3. Linoleoyl-CoA + LPA(14:1(9Z)/0:0) => Coenzyme A + PA(14:1(9Z)/18:2(9Z,12Z)); enzyme: 1-acyl-sn-glycerol-3-phosphate acyltransferase (Agpat1)
4. Transport: PA(14:1(9Z)/18:2(9Z,12Z)) [Mitochondrial Outer Membrane] => PA(14:1(9Z)/18:2(9Z,12Z)) [Mitochondrial Inner Membrane]
5. Cytidine triphosphate + PA(14:1(9Z)/18:2(9Z,12Z)) => CDP-DG(14:1(9Z)/18:2(9Z,12Z)) + Pyrophosphate; enzyme: Phosphatidate cytidylyltransferase (CdsA-RA); EC 2.7.7.41
6. CDP-DG(14:1(9Z)/18:2(9Z,12Z)) + Glycerol 3-phosphate => Cytidine monophosphate + PGP(14:1(9Z)/18:2(9Z,12Z)); enzyme: CDP-diacylglycerol--glycerol-3-phosphate 3-phosphatidyltransferase (PL D); EC 2.7.8.5
7. Water + PGP(14:1(9Z)/18:2(9Z,12Z)) => PG(14:1(9Z)/18:2(9Z,12Z)) + Phosphate; enzyme: Phosphatidylglycerophosphatase and protein-tyrosine phosphatase 1 (PTPMT1)
8. CDP-DG(22:0/22:1(13Z)) + PG(14:1(9Z)/18:2(9Z,12Z)) => Cytidine monophosphate + CL(14:1(9Z)/18:2(9Z,12Z)/22:0/22:1(13Z)); enzyme: Probable cardiolipin synthase (CMP-forming) (CLS)

Linked pathways:
Glycolysis via Dihydroxyacetone phosphate

Proteins:
Phosphatidate cytidylyltransferase (CdsA-RA, B6IDT4); BcDNA.GH07066 (mino, Q9Y137); 1-acyl-sn-glycerol-3-phosphate acyltransferase (Agpat1, Q9VYJ4); Glycerol-3-phosphate dehydrogenase [NAD(+)], cytoplasmic (Gpdh, Q9VML0); CDP-diacylglycerol--glycerol-3-phosphate 3-phosphatidyltransferase (PL D, Q9VE36); Phosphatidylglycerophosphatase and protein-tyrosine phosphatase 1 (PTPMT1, Q9VCI6); Probable cardiolipin synthase (CMP-forming) (CLS, Q9VBN4)

Metabolites:
CDP-DG(14:1(9Z)/18:2(9Z,12Z)); CDP-DG(22:0/22:1(13Z)); CL(14:1(9Z)/18:2(9Z,12Z)/22:0/22:1(13Z)); Coenzyme A; Cytidine monophosphate; Cytidine triphosphate; Dihydroxyacetone phosphate; Glycerol 3-phosphate; Hydrogen Ion; LPA(14:1(9Z)/0:0); Linoleoyl-CoA; Myristoleoyl-CoA; NAD; NADH; PA(14:1(9Z)/18:2(9Z,12Z)); PG(14:1(9Z)/18:2(9Z,12Z)); PGP(14:1(9Z)/18:2(9Z,12Z)); Phosphate; Pyrophosphate; Water

Summary:
Cardiolipin (CL) is an important component of the inner mitochondrial membrane where it constitutes about 20% of the total lipid composition. It is essential for the optimal function of numerous enzymes that are involved in mitochondrial energy metabolism (Wikipedia). Cardiolipin biosynthesis occurs mainly in the mitochondria, but there also exists an alternative synthesis route for CDP-diacylglycerol that takes place in the endoplasmic reticulum. This second route may supplement this pathway. All membrane-localized enzymes are coloured dark green in the image. First, dihydroxyacetone phosphate (or glycerone phosphate) from glycolysis is used by the cytosolic enzyme glycerol-3-phosphate dehydrogenase [NAD(+)] to synthesize sn-glycerol 3-phosphate. Second, the mitochondrial outer membrane enzyme glycerol-3-phosphate acyltransferase esterifies an acyl-group to the sn-1 position of sn-glycerol 3-phosphate to form 1-acyl-sn-glycerol 3-phosphate (lysophosphatidic acid or LPA). Third, the enzyme 1-acyl-sn-glycerol-3-phosphate acyltransferase converts LPA into phosphatidic acid (PA or 1,2-diacyl-sn-glycerol 3-phosphate) by esterifying an acyl-group to the sn-2 position of the glycerol backbone. PA is then transferred to the inner mitochondrial membrane to continue cardiolipin synthesis. Fourth, magnesium-dependent phosphatidate cytidylyltransferase catalyzes the conversion of PA into CDP-diacylglycerol. Fifth, CDP-diacylglycerol--glycerol-3-phosphate 3-phosphatidyltransferase synthesizes phosphatidylglycerophosphate (PGP). Sixth, phosphatidylglycerophosphatase and protein-tyrosine phosphatase dephosphorylates PGP to form phosphatidylglycerol (PG). Last, cardiolipin synthase catalyzes the synthesis of cardiolipin by transferring a phosphatidyl group from a second CDP-diacylglycerol to PG. It requires a divalent metal cation cofactor.

References:
PMID 21676256, PMID 22409430, PMID 21985965, PMID 10731132, PMID 12537568, PMID 12537572